A KEGG organism pathway
Organism: Escherichia coli K-12 MG1655 (Prokaryotes > Bacteria > Enterobacteria > Escherichia)

Reaction sequence 1:
1. Chorismate <=> Isochorismate (R01717, EC 5.4.4.2). Catalysed by isochorismate synthase: entC (b0593); menaquinone-specific isochorismate synthase: menF (b2265).
2. Isochorismate => 2-Succinyl-5-enolpyruvyl-6-hydroxy-3-cyclohexene-1-carboxylate. Isochorismate + 2-Oxoglutarate <=> 2-Succinyl-5-enolpyruvyl-6-hydroxy-3-cyclohexene-1-carboxylate + CO2 (R08165, EC 2.2.1.9). Catalysed by 2-succinyl-5-enolpyruvyl-6-hydroxy-3-cyclohexene-1-carboxylate synthase: menD (b2264).
3. 2-Succinyl-5-enolpyruvyl-6-hydroxy-3-cyclohexene-1-carboxylate => (1R,6R)-6-Hydroxy-2-succinylcyclohexa-2,4-diene-1-carboxylate. 2-Succinyl-5-enolpyruvyl-6-hydroxy-3-cyclohexene-1-carboxylate <=> (1R,6R)-6-Hydroxy-2-succinylcyclohexa-2,4-diene-1-carboxylate + Pyruvate (R08166, EC 4.2.99.20). Catalysed by 2-succinyl-6-hydroxy-2,4-cyclohexadiene-1-carboxylate synthase: menH (b2263).
4. (1R,6R)-6-Hydroxy-2-succinylcyclohexa-2,4-diene-1-carboxylate => 2-Succinylbenzoate. 2-Succinylbenzoate + H2O <=> (1R,6R)-6-Hydroxy-2-succinylcyclohexa-2,4-diene-1-carboxylate (R04031, EC 4.2.1.113). Catalysed by o-succinylbenzoate synthase: menC (b2261).
5. 2-Succinylbenzoate => 2-Succinylbenzoyl-CoA. ATP + 2-Succinylbenzoate + CoA <=> AMP + Diphosphate + 2-Succinylbenzoyl-CoA (R04030, EC 6.2.1.26). Catalysed by o-succinylbenzoate---CoA ligase: menE (b2260).
6. 2-Succinylbenzoyl-CoA <=> 1,4-Dihydroxy-2-naphthoyl-CoA. 2-Succinylbenzoyl-CoA <=> 1,4-Dihydroxy-2-naphthoyl-CoA + H2O (R07263, EC 4.1.3.36). Catalysed by naphthoate synthase: menB (b2262).
7. 1,4-Dihydroxy-2-naphthoyl-CoA => 1,4-Dihydroxy-2-naphthoate. 1,4-Dihydroxy-2-naphthoyl-CoA + H2O <=> 1,4-Dihydroxy-2-naphthoate + CoA (R07262, EC 3.1.2.28). Catalysed by 1,4-dihydroxy-2-naphthoyl-CoA hydrolase: menI (b1686).
8. 1,4-Dihydroxy-2-naphthoate + all-trans-Polyprenyl diphosphate => Demethylmenaquinol. all-trans-Polyprenyl diphosphate + 1,4-Dihydroxy-2-naphthoate <=> Demethylmenaquinol + Diphosphate + CO2 (R10757, EC 2.5.1.74). Catalysed by 1,4-dihydroxy-2-naphthoate polyprenyltransferase: menA (b3930).
9. Demethylmenaquinol => Menaquinol. Demethylmenaquinol + S-Adenosyl-L-methionine <=> Menaquinol + S-Adenosyl-L-homocysteine (R09736, EC 2.1.1.163). Catalysed by demethylmenaquinone methyltransferase / 2-methoxy-6-polyprenyl-1,4-benzoquinol methylase: ubiE (b3833).

Reaction sequence 2:
1. Chorismate <=> 4-Hydroxybenzoate. 4-Hydroxybenzoate + Pyruvate <=> Chorismate (R01302, EC 4.1.3.40). Catalysed by chorismate lyase: ubiC (b4039).
2. 4-Hydroxybenzoate + all-trans-Polyprenyl diphosphate => 4-Hydroxy-3-polyprenylbenzoate. all-trans-Polyprenyl diphosphate + 4-Hydroxybenzoate <=> 4-Hydroxy-3-polyprenylbenzoate + Diphosphate (R05000, EC 2.5.1.39). Catalysed by 4-hydroxybenzoate polyprenyltransferase: ubiA (b4040).
3. 4-Hydroxy-3-polyprenylbenzoate => 2-Polyprenylphenol. 2-Polyprenylphenol + CO2 <=> 4-Hydroxy-3-polyprenylbenzoate (R04985, EC 4.1.1.98). Catalysed by 4-hydroxy-3-polyprenylbenzoate decarboxylase: ubiD (b3843); flavin prenyltransferase: ubiX (b2311).
4. 2-Polyprenylphenol => 2-Polyprenyl-6-hydroxyphenol. 2-Polyprenylphenol + NADPH + H+ + Oxygen <=> 2-Polyprenyl-6-hydroxyphenol + NADP+ + H2O (R08768, EC 1.14.13.240). Catalysed by 2-polyprenylphenol 6-hydroxylase: ubiI (b2906).
5. 2-Polyprenyl-6-hydroxyphenol => 2-Polyprenyl-6-methoxyphenol. 2-Polyprenyl-6-hydroxyphenol + S-Adenosyl-L-methionine <=> 2-Polyprenyl-6-methoxyphenol + S-Adenosyl-L-homocysteine (R08769, EC 2.1.1.222). Catalysed by 2-polyprenyl-6-hydroxyphenyl methylase / 3-demethylubiquinone-9 3-methyltransferase: ubiG (b2232).
6. 2-Polyprenyl-6-methoxyphenol => 2-Methoxy-6-all-trans-polyprenyl-1,4-benzoquinol. 2-Polyprenyl-6-methoxyphenol + Oxygen <=> 2-Methoxy-6-all-trans-polyprenyl-1,4-benzoquinol + H2O (R12658, EC 1.14.13.-). Catalysed by 2-octaprenyl-6-methoxyphenol hydroxylase: ubiH (b2907).
7. 2-Methoxy-6-all-trans-polyprenyl-1,4-benzoquinol => 5-Methoxy-2-methyl-3-(all-trans-polyprenyl)benzene-1,4-diol. S-Adenosyl-L-methionine + 2-Methoxy-6-all-trans-polyprenyl-1,4-benzoquinol <=> S-Adenosyl-L-homocysteine + 5-Methoxy-2-methyl-3-(all-trans-polyprenyl)benzene-1,4-diol (R09737, EC 2.1.1.201). Catalysed by demethylmenaquinone methyltransferase / 2-methoxy-6-polyprenyl-1,4-benzoquinol methylase: ubiE.
8. 5-Methoxy-2-methyl-3-(all-trans-polyprenyl)benzene-1,4-diol => 3-Demethylubiquinol. 5-Methoxy-2-methyl-3-(all-trans-polyprenyl)benzene-1,4-diol + Reduced acceptor + Oxygen <=> 3-Demethylubiquinol + Acceptor + H2O (R12067, EC 1.14.99.60). Catalysed by 3-demethoxyubiquinol 3-hydroxylase: ubiF (b0662).
9. 3-Demethylubiquinol => Ubiquinol. S-Adenosyl-L-methionine + 3-Demethylubiquinol <=> S-Adenosyl-L-homocysteine + Ubiquinol (R12657, EC 2.1.1.64). Catalysed by 2-polyprenyl-6-hydroxyphenyl methylase / 3-demethylubiquinone-9 3-methyltransferase: ubiG.

Reaction sequence 3:
1. Chorismate <=> 4-Hydroxybenzoate. Reaction R01302 (ubiC), as in step 1 of reaction sequence 2.
2. 4-Hydroxybenzoate + all-trans-Polyprenyl diphosphate => 4-Hydroxy-3-polyprenylbenzoate. Reaction R05000 (ubiA), as in step 2 of reaction sequence 2.
3. 4-Hydroxy-3-polyprenylbenzoate => 2-Polyprenylphenol. Reaction R04985 (ubiD, ubiX), as in step 3 of reaction sequence 2.
4. 2-Polyprenylphenol => 2-Polyprenyl-6-hydroxyphenol. 2-Polyprenylphenol + Prephenate + Acceptor <=> 2-Polyprenyl-6-hydroxyphenol + Phenylpyruvate + CO2 + Reduced acceptor (R13439, EC 1.97.1.15). Catalysed by 2-(all-trans-polyprenyl)phenol 6-hydroxylase (prephenate) UbiU: ubiU (b3158); 2-(all-trans-polyprenyl)phenol 6-hydroxylase (prephenate) UbiV: ubiV (b3159).
5. 2-Polyprenyl-6-hydroxyphenol => 2-Polyprenyl-6-methoxyphenol. Reaction R08769 (ubiG), as in step 5 of reaction sequence 2.
6. 2-Polyprenyl-6-methoxyphenol => 2-Methoxy-6-all-trans-polyprenyl-1,4-benzoquinol. 2-Polyprenyl-6-methoxyphenol + Prephenate + Acceptor <=> 2-Methoxy-6-all-trans-polyprenyl-1,4-benzoquinol + Phenylpyruvate + CO2 + Reduced acceptor (R13440, EC 1.97.1.15). Catalysed by 2-(all-trans-polyprenyl)phenol 6-hydroxylase (prephenate) UbiU: ubiU; 2-(all-trans-polyprenyl)phenol 6-hydroxylase (prephenate) UbiV: ubiV.
7. 2-Methoxy-6-all-trans-polyprenyl-1,4-benzoquinol => 5-Methoxy-2-methyl-3-(all-trans-polyprenyl)benzene-1,4-diol. Reaction R09737 (ubiE), as in step 7 of reaction sequence 2.
8. 5-Methoxy-2-methyl-3-(all-trans-polyprenyl)benzene-1,4-diol => 3-Demethylubiquinol. 5-Methoxy-2-methyl-3-(all-trans-polyprenyl)benzene-1,4-diol + Prephenate + Acceptor <=> 3-Demethylubiquinol + Phenylpyruvate + CO2 + Reduced acceptor (R13441, EC 1.97.1.15). Catalysed by 2-(all-trans-polyprenyl)phenol 6-hydroxylase (prephenate) UbiU: ubiU; 2-(all-trans-polyprenyl)phenol 6-hydroxylase (prephenate) UbiV: ubiV.
9. 3-Demethylubiquinol => Ubiquinol. Reaction R12657 (ubiG), as in step 9 of reaction sequence 2.

Further reactions:
Phylloquinone => Phylloquinol. Phylloquinone + NADH + H+ <=> Phylloquinol + NAD+ (R03816, EC 1.6.5.2). Catalysed by NAD(P)H dehydrogenase (quinone): wrbA (b1004); NAD(P)H dehydrogenase (quinone): qorB (b4211).
Links 2-Polyprenyl-3-methyl-6-methoxy-1,4-benzoquinone and 2-Polyprenyl-3-methyl-5-hydroxy-6-methoxy-1,4-benzoquinone. 2-Polyprenyl-3-methyl-6-methoxy-1,4-benzoquinone + Reduced acceptor + Oxygen <=> 2-Polyprenyl-3-methyl-5-hydroxy-6-methoxy-1,4-benzoquinone + Acceptor + H2O (R08775, EC 1.14.13.-). Catalysed by 3-demethoxyubiquinol 3-hydroxylase: ubiF.
Menaquinone => Menaquinol. Menaquinone + H+ + NADH <=> Menaquinol + NAD+ (R02964, EC 1.6.5.2). Catalysed by NAD(P)H dehydrogenase (quinone): wrbA; NAD(P)H dehydrogenase (quinone): qorB.
2-Polyprenyl-6-methoxyphenol + Oxygen <=> 2-Polyprenyl-6-methoxy-1,4-benzoquinone + H2O (R08773, EC 1.14.13.-). Catalysed by 2-octaprenyl-6-methoxyphenol hydroxylase: ubiH.
2-Polyprenyl-6-methoxy-1,4-benzoquinone + S-Adenosyl-L-methionine <=> 2-Polyprenyl-3-methyl-6-methoxy-1,4-benzoquinone + S-Adenosyl-L-homocysteine (R08774). Catalysed by demethylmenaquinone methyltransferase / 2-methoxy-6-polyprenyl-1,4-benzoquinol methylase: ubiE.

Other genes on the map:
ubiT (b3157): anaerobic ubiquinone biosynthesis accessory factor UbiT [K24843]

Compounds on the reference map, across all species:
L-Tyrosine; 4-Hydroxybenzoate; p-Coumaroyl-CoA; Chorismate; Geranyl diphosphate; Geranylgeranyl diphosphate; Ubiquinol; Ubiquinone; trans-Cinnamate; Homogentisate; 4-Coumarate; Menaquinone; Isochorismate; 3-(4-Hydroxyphenyl)pyruvate; Phylloquinone; alpha-Tocopherol; gamma-Tocopherol; 2-Succinylbenzoate; 4-Hydroxybenzoyl-CoA; 2-Succinylbenzoyl-CoA; Phylloquinol; 1,4-Dihydroxy-2-naphthoate; (R)-3-(4-Hydroxyphenyl)lactate; 4-(beta-D-Glucosyloxy)benzoate; all-trans-Nonaprenyl diphosphate; Phytyl diphosphate; 2-Polyprenylphenol; (1R,6R)-6-Hydroxy-2-succinylcyclohexa-2,4-diene-1-carboxylate; Menaquinol; all-trans-Polyprenyl diphosphate; 4-Hydroxy-3-polyprenylbenzoate; Vitamin K1 epoxide; Spirodilactone; Geranylhydroquinone; 2-Phytyl-1,4-naphthoquinone; delta-Tocopherol; beta-Tocopherol; alpha-Tocotrienol; beta-Tocotrienol; gamma-Tocotrienol; delta-Tocotrienol; 1,4-Dihydroxy-2-naphthoyl-CoA; 2-Methyl-6-phytylquinol; 2,3-Dimethyl-5-phytylquinol; 2-Succinyl-5-enolpyruvyl-6-hydroxy-3-cyclohexene-1-carboxylate; Plastoquinol-9; Futalosine; Dehypoxanthine futalosine; Cyclic dehypoxanthine futalosine; 1,4-Dihydroxy-6-naphthoate; Shikonin; 2-Polyprenyl-6-hydroxyphenol; 2-Polyprenyl-6-methoxyphenol; 3,4-Dihydroxy-5-polyprenylbenzoate; 3-Methoxy-4-hydroxy-5-polyprenylbenzoate; 2-Polyprenyl-3-methyl-6-methoxy-1,4-benzoquinone; 2-Polyprenyl-3-methyl-5-hydroxy-6-methoxy-1,4-benzoquinone; 2-Methyl-6-solanyl-1,4-benzoquinol; Geranyl-hydroxybenzoate; 3''-Hydroxy-geranylhydroquinone; Deoxyshikonin; Dihydroechinofuran; Dihydroshikonofuran; Demethylmenaquinol; 2-Methoxy-6-all-trans-polyprenyl-1,4-benzoquinol; 5-Methoxy-2-methyl-3-(all-trans-polyprenyl)benzene-1,4-diol; 2,3-Epoxymenaquinone; 6-Geranylgeranyl-2-methylbenzene-1,4-diol; 6-Geranylgeranyl-2,3-dimethylbenzene-1,4-diol; 3-[(1-Carboxyvinyl)oxy]benzoate; 6-Amino-6-deoxyfutalosine; Demethylphylloquinol; 3-Demethylubiquinol; 2-Carboxy-1,4-naphthoquinone

Name of this pathway: Ubiquinone and other terpenoid-quinone biosynthesis - Escherichia coli K-12 MG1655
KEGG pathway eco00130
Class: Metabolism > Metabolism of cofactors and vitamins

Ubiquinone (UQ), also called coenzyme Q, and plastoquinone (PQ) are electron carriers in oxidative phosphorylation and photosynthesis, respectively. The quinoid nucleus of ubiquinone is derived from the shikimate pathway; 4-hydroxybenzoate is directly formed from chorismate in bacteria, while it can be formed from either chorismate or tyrosine in yeast. The following biosynthesis of terpenoid moiety involves reactions of prenylation, decarboxylation, and three hydroxylations alternating with three methylations. The order of these reactions are somewhat different between bacteria and yeast. Phylloquinone (vitamin K1), menaquinone (vitamin K2), and tocopherol (vitamin E) are fat-soluble vitamins. Phylloquinone is a compound present in all photosynthetic plants serving as a cofactor for photosystem I-mediated electron transport. Menaquinone is an obligatory component of the electron-transfer pathway in bacteria.

Modules complete in this genome:
Menaquinone biosynthesis, chorismate (+ polyprenyl-PP) => menaquinol (M00116)
Ubiquinone biosynthesis, prokaryotes, chorismate (+ polyprenyl-PP) => ubiquinol (M00117)
Ubiquinone biosynthesis, O2-independent, prokaryotes, chorismate (+ polyprenyl-PP) => ubiquinol (M00989)

Related pathways:
Oxidative phosphorylation; Phenylalanine, tyrosine and tryptophan biosynthesis; Terpenoid backbone biosynthesis

References:
Ward MJ et al. A derivative of the menaquinone precursor 1,4-dihydroxy-2-naphthoate is involved in the reductive transformation of carbon tetrachloride by aerobically grown Shewanella oneidensis MR-1. Appl Microbiol Biotechnol 63:571-7 (2004) doi:10.1007/s00253-003-1407-3
Monzingo AF et al. The X-ray structure of Escherichia coli RraA (MenG), A protein inhibitor of RNA processing. J Mol Biol 332:1015-24 (2003) doi:10.1016/S0022-2836(03)00970-7
Johnson TW et al. Recruitment of a foreign quinone into the A1 site of photosystem I. In vivo replacement of plastoquinone-9 by media-supplemented naphthoquinones in phylloquinone biosynthetic pathway mutants of Synechocystis sp. PCC 6803. J Biol Chem 276:39512-21 (2001) doi:10.1074/jbc.M104040200
Wade Johnson T et al. The menD and menE homologs code for 2-succinyl-6-hydroxyl-2,4-cyclohexadiene-1-carboxylate synthase and O-succinylbenzoic acid-CoA synthase in the phylloquinone biosynthetic pathway of Synechocystis sp. PCC 6803. Biochim Biophys Acta 1557:67-76 (2003) doi:10.1016/S0005-2728(02)00396-1
Gin P et al. The Saccharomyces cerevisiae COQ6 gene encodes a mitochondrial flavin-dependent monooxygenase required for coenzyme Q biosynthesis. J Biol Chem 278:25308-16 (2003) doi:10.1074/jbc.M303234200
Jiang M et al. Identification and Characterization of (1R,6R)-2-Succinyl-6-hydroxy-2,4-cyclohexadiene-1-carboxylate Synthase in the Menaquinone Biosynthesis of Escherichia coli. Biochemistry 47:3426-34 (2008) doi:10.1021/bi7023755
Jiang M et al. Menaquinone biosynthesis in Escherichia coli: identification of 2-succinyl-5-enolpyruvyl-6-hydroxy-3-cyclohexene-1-carboxylate as a novel intermediate and re-evaluation of MenD activity. Biochemistry 46:10979-89 (2007) doi:10.1021/bi700810x
Jiang M et al. Determination of the stereochemistry of 2-succinyl-5-enolpyruvyl-6-hydroxy-3- cyclohexene-1-carboxylate, a key intermediate in menaquinone biosynthesis. Org Lett 9:4765-7 (2007) doi:10.1021/ol702126m
Hiratsuka T et al. An alternative menaquinone biosynthetic pathway operating in microorganisms. Science 321:1670-3 (2008) doi:10.1126/science.1160446
Loscher R and Heide L. Biosynthesis of p-Hydroxybenzoate from p-Coumarate and p-Coumaroyl-Coenzyme A in Cell-Free Extracts of Lithospermum erythrorhizon Cell Cultures. Plant Physiol 106:271-279 (1994) doi:10.1104/pp.106.1.271
Meganathan R. Ubiquinone biosynthesis in microorganisms. FEMS Microbiol Lett 203:131-9 (2001) doi:10.1111/j.1574-6968.2001.tb10831.x
Cheng Z et al. Highly divergent methyltransferases catalyze a conserved reaction in tocopherol and plastoquinone synthesis in cyanobacteria and photosynthetic eukaryotes. Plant Cell 15:2343-56 (2003) doi:10.1105/tpc.013656
Sadre R et al. Characterization of homogentisate prenyltransferases involved in plastoquinone-9 and tocochromanol biosynthesis. FEBS Lett 580:5357-62 (2006) doi:10.1016/j.febslet.2006.09.002
Hofius D and Sonnewald U. Vitamin E biosynthesis: biochemistry meets cell biology. Trends Plant Sci 8:6-8 (2003) doi:10.1016/S1360-1385(02)00002-X
Kawamukai M. Biosynthesis, bioproduction and novel roles of ubiquinone. J Biosci Bioeng 94:511-7 (2002) doi:10.1016/S1389-1723(02)80188-8
Tie JK et al. Functional study of the vitamin K cycle in mammalian cells. Blood 117:2967-74 (2011) doi:10.1182/blood-2010-08-304303
Zhou L et al. The diffusible factor synthase XanB2 is a bifunctional chorismatase that links the shikimate pathway to ubiquinone and xanthomonadins biosynthetic pathways. Mol Microbiol 87:80-93 (2013) doi:10.1111/mmi.12084
